Trehalose metabolism in Saccharomyces cerevisiae
Subsystem of Lahtvee2016 - Automatically generated model for S. cerevisiae - etoh60_1 (BioModels MODEL1511100006), a genome-scale metabolic model of Saccharomyces cerevisiae. It holds 4 reactions.

1. Trehalose-6-phosphate synthase, EC 2.4.1.15
   UDP-glucose + alpha-D-glucose 6-phosphate <-> alpha,alpha'-trehalose 6-phosphate + UDP  (cytosol)

2. Trehalose-phosphatase, EC 3.1.3.12
   alpha,alpha'-trehalose 6-phosphate + H2O <-> alpha,alpha-trehalose + phosphate  (cytosol)

3. Vacuolar acid trehalase, EC 3.2.1.28
   alpha,alpha-trehalose + H2O -> 2 alpha-D-glucose  (cytosol)

4. Trehalose synthase complex regulatory subunit TPS3, EC 2.4.1.15
   UDP-glucose + alpha-D-glucose 6-phosphate -> alpha,alpha'-trehalose 6-phosphate + UDP  (cytosol)